gapfilled_cpd15352_c0 (C-CoMP-STC/GEM-mit1002): Glutathione metabolism
Organism: an organism or community that the file does not name
6 reactions and 17 genes.
The model file names no subsystems; reactions are grouped by the subsystem or pathway that their identifiers have in BiGG, VMH, KEGG or MetaCyc, so a group may be only a fragment of its pathway.

reaction | equation | compartment | EC | gene rule | PMID
gamma-L-Glutamyl-L-cysteine:glycine ligase (ADP-forming) | ATP + Glycine + gamma-Glutamylcysteine => ADP + Phosphate + GSH + H+ | cytosol | 6.3.2.3 | 2952 or 136 | -
Glutathione:hydrogen-peroxide oxidoreductase | H2O2 + 2 GSH => 2 H2O + Oxidized glutathione | cytosol | 1.11.1.9 | 2177 or 1896 | -
glutathione:NADP+ oxidoreductase | NADP + 2 GSH <=> NADPH + H+ + Oxidized glutathione | cytosol | 1.6.4.2, 1.8.1.7 | 3519 | -
glutathione gamma-glutamylaminopeptidase | H2O + GSH <=> L-Glutamate + Cys-Gly | cytosol | 2.3.2.2, 3.4.19.13 | 521 or 1529 or 2173 or 402 | -
L-Glutamate:L-cysteine gamma-ligase (ADP-forming) | ATP + L-Glutamate + L-Cysteine => ADP + Phosphate + H+ + gamma-Glutamylcysteine | cytosol | 6.3.2.2 | 1187 | -
L-cysteinylglycine dipeptidase | H2O + Cys-Gly <=> Glycine + L-Cysteine | cytosol | 3.4.11.1, 3.4.11.2, 3.4.11.23 | 1614 or 1614 or 3567 or 2371 or 1948 or 977 or 3092 or 3178 | -